AGORA2 Vibrio cholerae O1 biovar El Tor str N16961: Glutathione metabolism
Organism: Vibrio cholerae O1 biovar El Tor str N16961
7 reactions and 11 genes.

reaction | equation | compartment | EC | gene rule | PMID
5GLUP5T1: (5-Glutamyl)-peptide:amino-acid 5-glutamyltransferase | L-3-Cyanoalanine + L-glutamate + proton <-> gamma-Glutamyl-beta-cyanoalanine + Water | cytosol | 2.3.2.2 | VCA0558 or VC0194 | -
5GLUP5T2: (5-Glutamyl)-peptide:amino-acid 5-glutamyltransferase | L-3-Cyanoalanine + L-glutamate + 2 proton -> gamma-Glutamyl-3-aminopropiononitrile + Carbon dioxide + Water | cytosol | 2.3.2.2 | VC0194 or VCA0558 | -
AMPTASECG: Alanyl Aminopeptidase (Cys-Gly) | L-cysteinylglycine + Water -> L-cysteine + Glycine | cytosol | 3.4.11.1, 3.4.11.2, 3.4.11.23, 3.4.13.-, 3.4.13.18 | VC2261 or VC2501 or VC1494 or VC2279 or VC2603 or VC0755 or VC2603 | -
GLUCYS: Gamma-Glutamylcysteine Synthetase | ATP + L-cysteine + L-glutamate -> ADP + gamma-L-Glutamyl-L-cysteine + proton + hydrogenphosphate | cytosol | 6.3.2.2 | VC0556 | -
GTHS: Glutathione Synthetase | ATP + gamma-L-Glutamyl-L-cysteine + Glycine -> ADP + Reduced glutathione + proton + hydrogenphosphate | cytosol | 6.3.2.3 | VC0468 | -
GTHRD: glutathione disulfide reductase | 2 Reduced glutathione + Nicotinamide adenine dinucleotide phosphate <-> Oxidized glutathione + proton + Nicotinamide adenine dinucleotide phosphate - reduced | cytosol | 1.8.1.7 | VC0186 | -
GGTA: Gamma-glutamyltransferase | L-cysteinylglycine + L-glutamate -> Reduced glutathione + Water | cytosol | 2.3.2.2 | VCA0558 or VC0194 | -